306537.10 (emmamglass/PATHGENN): Thiamine metabolism
Organism: Corynebacterium jeikeium K411
8 reactions and 9 genes.
The model file names no subsystems; reactions are grouped by the subsystem or pathway that their identifiers have in BiGG, VMH, KEGG or MetaCyc, so a group may be only a fragment of its pathway.
The model names genes by KEGG entries, such as cjk:jk0852. These are probably homologs, not this organism's own genes.

- Glycine => Iminoglycine + 2 H+ in the cytosol. glycine oxidase (EC 1.4.3.19), encoded by cjk:jk0852.
- Toxopyrimidine + ATP <=> ADP + H+ + 4-Amino-5-phosphomethyl-2-methylpyrimidine in the cytosol. Hydroxymethylpyrimidine Kinase (Phosphorylating) (EC 2.7.1.49), encoded by cjk:jk0297.
- 4-Amino-5-phosphomethyl-2-methylpyrimidine + ATP <=> ADP + 4-Amino-2-methyl-5-diphosphomethylpyrimidine in the cytosol. Hydroxymethylpyrimidine Phosphokinase (EC 2.7.4.7), encoded by cjk:jk0297.
- 4-Methyl-5--2-phosphoethyl-thiazole + 4-Amino-2-methyl-5-diphosphomethylpyrimidine + H+ <=> PPi + Thiamine phosphate in the cytosol. Tmp-Ppase (EC 2.5.1.3), encoded by cjk:jk0854.
- ATP + Thiamine phosphate => ADP + TPP in the cytosol. ATP:thiamin-phosphate phosphotransferase (EC 2.7.4.16), encoded by cjk:jk1215.
- H2O + TPP <=> Phosphate + H+ + Thiamine phosphate in the cytosol. Thiamin Diphosphate Phosphohydrolase (EC 3.6.1.15), encoded by psuu:Psuf_007680 or cjk:jk1626.
- H2O + Thiamine phosphate => Thiamin + Phosphate + H+ in the cytosol. Rxnqt-4191.D (EC 3.1.3.-, 3.1.3.100, 3.1.3.2), encoded by bme:BMEII0655 or llm:llmg_1854 or psuu:Psuf_007680 or cjk:jk1626.
- Pyruvate + H+ + Glyceraldehyde3-phosphate => CO2 + 1-deoxy-D-xylulose5-phosphate in the cytosol. 1-Deoxy-D-Xylulose-5-Phosphate Synthase (EC 2.2.1.7), encoded by cjk:jk1078.

Genes: cjk:jk1215, bme:BMEII0655, llm:llmg_1854, psuu:Psuf_007680, cjk:jk1626, cjk:jk0854, cjk:jk0852, cjk:jk0297, cjk:jk1078